Lactobacillus rhamnosus strain Lrh6 (Tjmoutinho/Lactobacillus): Transport
Organism: Lacticaseibacillus rhamnosus
111 reactions and 112 genes.
The model file names no subsystems; reactions are grouped by the subsystem or pathway that their identifiers have in BiGG, VMH, KEGG or MetaCyc, so a group may be only a fragment of its pathway.

1. hydrogenase (ubiquinone-8: 2 protons) (rxn10118_c), EC 1.18.99.1
   2 H+ [cytosol] + H2 [cytosol] + Ubiquinone-8 [cytosol] -> 2 H+ [extracellular] + Ubiquinol-8 [cytosol]
   Genes: 47715_._153_._peg_._1961 or 47715_._153_._peg_._1962 or 47715_._153_._peg_._8

2. L-methionine R-oxide transport via ABC system (rxn05614_c)
   H2O [cytosol] + ATP [cytosol] + L-methionine R-oxide [extracellular] -> ADP [cytosol] + Phosphate [cytosol] + H+ [cytosol] + L-methionine R-oxide [cytosol]
   Genes: (47715_._153_._peg_._2467 or 47715_._153_._peg_._2634 or 47715_._153_._peg_._2636 or 47715_._153_._peg_._427) and 47715_._153_._peg_._2638

3. Lead (Pb+2) ABC transporter (rxn10344_c)
   H2O [cytosol] + ATP [cytosol] + Pb [cytosol] -> ADP [cytosol] + Phosphate [cytosol] + H+ [cytosol] + Pb [extracellular]
   Genes: 47715_._153_._peg_._2044 or 47715_._153_._peg_._355 or 47715_._153_._peg_._411

4. glycine transport in/out via proton symport (rxn05582_c), EC 2.A.3.1.-
   Glycine [extracellular] + H+ [extracellular] <-> Glycine [cytosol] + H+ [cytosol]
   Genes: 47715_._153_._peg_._983

5. oligopeptide-transporting ATPase (rxn05542_c), EC 3.6.3.23, 3.A.1.5.-
   H2O [cytosol] + ATP [cytosol] + L-alanylglycine [extracellular] -> ADP [cytosol] + Phosphate [cytosol] + H+ [cytosol] + L-alanylglycine [cytosol]
   Genes: (47715_._153_._peg_._2604 or 47715_._153_._peg_._836 or 47715_._153_._peg_._963) or (47715_._153_._peg_._2606 or 47715_._153_._peg_._839 or 47715_._153_._peg_._961) or (47715_._153_._peg_._2605 or 47715_._153_._peg_._837 or 47715_._153_._peg_._964) or (47715_._153_._peg_._1039 or 47715_._153_._peg_._1095 or 47715_._153_._peg_._1296 or 47715_._153_._peg_._236 or 47715_._153_._peg_._2608 or 47715_._153_._peg_._960)

6. Dipeptide transport via ABC system (ala-thr) (rxn05545_c), EC 3.A.1.5.-
   H2O [cytosol] + ATP [cytosol] + ala-L-Thr-L [extracellular] -> ADP [cytosol] + Phosphate [cytosol] + H+ [cytosol] + ala-L-Thr-L [cytosol]
   Genes: (47715_._153_._peg_._2604 or 47715_._153_._peg_._836 or 47715_._153_._peg_._963) or (47715_._153_._peg_._2606 or 47715_._153_._peg_._839 or 47715_._153_._peg_._961) or (47715_._153_._peg_._2605 or 47715_._153_._peg_._837 or 47715_._153_._peg_._964) or (47715_._153_._peg_._1039 or 47715_._153_._peg_._1095 or 47715_._153_._peg_._1296 or 47715_._153_._peg_._236 or 47715_._153_._peg_._2608 or 47715_._153_._peg_._960)

7. Dipeptide transport via ABC system (ala-glu) (rxn05541_c), EC 3.A.1.5.-
   H2O [cytosol] + ATP [cytosol] + ala-L-glu-L [extracellular] -> ADP [cytosol] + Phosphate [cytosol] + H+ [cytosol] + ala-L-glu-L [cytosol]
   Genes: (47715_._153_._peg_._2604 or 47715_._153_._peg_._836 or 47715_._153_._peg_._963) or (47715_._153_._peg_._2606 or 47715_._153_._peg_._839 or 47715_._153_._peg_._961) or (47715_._153_._peg_._2605 or 47715_._153_._peg_._837 or 47715_._153_._peg_._964) or (47715_._153_._peg_._1039 or 47715_._153_._peg_._1095 or 47715_._153_._peg_._1296 or 47715_._153_._peg_._236 or 47715_._153_._peg_._2608 or 47715_._153_._peg_._960)

8. salicin transport via PEP:Pyr PTS (rxn05647_c)
   Phosphoenolpyruvate [cytosol] + Salicin [extracellular] <-> Pyruvate [cytosol] + Salicin-6P [cytosol]
   Genes: (47715_._153_._peg_._1440 or 47715_._153_._peg_._1830 or 47715_._153_._peg_._1831) and (47715_._153_._peg_._1440 or 47715_._153_._peg_._1830 or 47715_._153_._peg_._1831) and (47715_._153_._peg_._1440 or 47715_._153_._peg_._1830 or 47715_._153_._peg_._1831) and (47715_._153_._peg_._260 or 47715_._153_._peg_._2824)

9. D-glucosamine transport via PEP:Pyr PTS (rxn05569_c)
   Phosphoenolpyruvate [cytosol] + GLUM [extracellular] <-> Pyruvate [cytosol] + D-Glucosamine phosphate [cytosol]
   Genes: 47715_._153_._peg_._260 or 47715_._153_._peg_._2824

10. D-fructose transport via PEP:Pyr PTS (rxn05560_c)
   Phosphoenolpyruvate [cytosol] + D-Fructose [extracellular] <-> Pyruvate [cytosol] + D-fructose-1-phosphate [cytosol]
   Genes: (47715_._153_._peg_._260 or 47715_._153_._peg_._2824) and 47715_._153_._peg_._1515 and 47715_._153_._peg_._1515 and 47715_._153_._peg_._1515

11. mannitol transport via PEP:Pyr PTS (rxn05617_c)
   Phosphoenolpyruvate [cytosol] + D-Mannitol [extracellular] <-> Pyruvate [cytosol] + D-mannitol-1-phosphate [cytosol]
   Genes: (47715_._153_._peg_._260 or 47715_._153_._peg_._2824) and 47715_._153_._peg_._1920 and 47715_._153_._peg_._1920 and 47715_._153_._peg_._1922

12. maltose transport via PEP:Pyr PTS (rxn05607_c)
   Phosphoenolpyruvate [cytosol] + Maltose [extracellular] <-> Pyruvate [cytosol] + maltose-6-phosphate [cytosol]
   Genes: (47715_._153_._peg_._260 or 47715_._153_._peg_._2824) and 47715_._153_._peg_._328 and 47715_._153_._peg_._328

13. sucrose transport via PEP:Pyr PTS (rxn05655_c)
   Phosphoenolpyruvate [cytosol] + Sucrose [extracellular] <-> Pyruvate [cytosol] + 6-Phosphosucrose [cytosol]
   Genes: (47715_._153_._peg_._260 or 47715_._153_._peg_._2824) and 47715_._153_._peg_._589 and 47715_._153_._peg_._589

14. Galactitol transport via PEP:Pyr PTS (rxn05567_c)
   Phosphoenolpyruvate [cytosol] + Dulcose [extracellular] <-> Pyruvate [cytosol] + Galactitol 1-phosphate [cytosol]
   Genes: (47715_._153_._peg_._1419 or 47715_._153_._peg_._180 or 47715_._153_._peg_._290) and (47715_._153_._peg_._260 or 47715_._153_._peg_._2824) and 47715_._153_._peg_._1420

15. N-Acetyl-D-glucosamine transport via PEP:Pyr PTS (rxn05485_c)
   Phosphoenolpyruvate [cytosol] + N-Acetyl-D-glucosamine [extracellular] <-> Pyruvate [cytosol] + N-Acetyl-D-glucosamine 6-phosphate [cytosol]
   Genes: 47715_._153_._peg_._260 or 47715_._153_._peg_._2824

16. arbutin transport via PEP:Pyr PTS (rxn05501_c)
   Phosphoenolpyruvate [cytosol] + Ursin [extracellular] <-> Pyruvate [cytosol] + Arbutin-6P [cytosol]
   Genes: (47715_._153_._peg_._1440 or 47715_._153_._peg_._1830 or 47715_._153_._peg_._1831) and (47715_._153_._peg_._1440 or 47715_._153_._peg_._1830 or 47715_._153_._peg_._1831) and (47715_._153_._peg_._1440 or 47715_._153_._peg_._1830 or 47715_._153_._peg_._1831) and (47715_._153_._peg_._260 or 47715_._153_._peg_._2824)

17. Lactose transport via PEP:Pyr PTS (rxn10865_c)
   Phosphoenolpyruvate [cytosol] + LACT [extracellular] <-> Pyruvate [cytosol] + Lactose-6-phosphate [cytosol]
   Genes: (47715_._153_._peg_._1650 or 47715_._153_._peg_._2094 or 47715_._153_._peg_._2801) or (47715_._153_._peg_._1648 or 47715_._153_._peg_._2092) or (47715_._153_._peg_._1650 or 47715_._153_._peg_._2094 or 47715_._153_._peg_._2801)

18. D-sorbitol transport via PEP:Pyr PTS (rxn10184_c)
   Phosphoenolpyruvate [cytosol] + Sorbitol [extracellular] <-> Pyruvate [cytosol] + Sorbitol 6-phosphate [cytosol]
   Genes: (47715_._153_._peg_._260 or 47715_._153_._peg_._2824) and 47715_._153_._peg_._346 and 47715_._153_._peg_._348

19. D-mannose transport via PEP:Pyr PTS (rxn05610_c)
   Phosphoenolpyruvate [cytosol] + D-Mannose [extracellular] <-> Pyruvate [cytosol] + D-mannose-6-phosphate [cytosol]
   Genes: 47715_._153_._peg_._2294 or ((47715_._153_._peg_._2296 or 47715_._153_._peg_._2322) and (47715_._153_._peg_._260 or 47715_._153_._peg_._2824) and 47715_._153_._peg_._2295 and 47715_._153_._peg_._2296)

20. D-glucose transport via PEP:Pyr PTS (rxn05226_c)
   D-Glucose [extracellular] + Phosphoenolpyruvate [cytosol] <-> Pyruvate [cytosol] + D-glucose-6-phosphate [cytosol]
   Genes: (47715_._153_._peg_._260 or 47715_._153_._peg_._2824) or (47715_._153_._peg_._328 and 47715_._153_._peg_._328)

21. trehalose transport via PEP:Pyr PTS (rxn02005_c)
   Phosphoenolpyruvate [cytosol] + TRHL [extracellular] <-> Pyruvate [cytosol] + Trehalose 6-phosphate [cytosol]
   Genes: (47715_._153_._peg_._260 or 47715_._153_._peg_._2824) and 47715_._153_._peg_._2436 and 47715_._153_._peg_._2436

22. cellobiose transport via PEP:Pyr PTS (rxn05518_c)
   Phosphoenolpyruvate [cytosol] + CELB [extracellular] <-> Pyruvate [cytosol] + cellobiose 6-phoshate [cytosol]
   Genes: ((47715_._153_._peg_._1136 or 47715_._153_._peg_._2729 or 47715_._153_._peg_._2791) and (47715_._153_._peg_._1138 or 47715_._153_._peg_._2732 or 47715_._153_._peg_._2787)) or (47715_._153_._peg_._1139 or 47715_._153_._peg_._2731 or 47715_._153_._peg_._50)

23. Cadmium-translocating P-type ATPase (rxn05516_c), EC 3.6.3.3, 3.6.3.46, 3.A.3.-.-
   H2O [cytosol] + ATP [cytosol] + Cd2+ [cytosol] -> ADP [cytosol] + Phosphate [cytosol] + H+ [cytosol] + Cd2+ [extracellular]
   Genes: 47715_._153_._peg_._2044 or 47715_._153_._peg_._355 or 47715_._153_._peg_._411

24. ATP phosphohydrolase (glycerol-3-phosphate-importing) (rxn05158_c), EC 3.6.3.20, 7.6.2.j
   H2O [cytosol] + ATP [cytosol] + Glycerol-3-phosphate [extracellular] -> ADP [cytosol] + Phosphate [cytosol] + H+ [cytosol] + Glycerol-3-phosphate [cytosol]
   Genes: 47715_._153_._peg_._1266 or 47715_._153_._peg_._1264 or 47715_._153_._peg_._1265

25. H2Ot5 (rxn05319_c)
   H2O [cytosol] -> H2O [extracellular]

26. oligopeptide-transporting ATPase (rxn05539_c), EC 3.6.3.23, 3.A.1.5.-
   H2O [cytosol] + ATP [cytosol] + Cys-Gly [extracellular] -> ADP [cytosol] + Phosphate [cytosol] + H+ [cytosol] + Cys-Gly [cytosol]
   Genes: (47715_._153_._peg_._2604 or 47715_._153_._peg_._836 or 47715_._153_._peg_._963) or (47715_._153_._peg_._2606 or 47715_._153_._peg_._839 or 47715_._153_._peg_._961) or (47715_._153_._peg_._2605 or 47715_._153_._peg_._837 or 47715_._153_._peg_._964) or (47715_._153_._peg_._1039 or 47715_._153_._peg_._1095 or 47715_._153_._peg_._1296 or 47715_._153_._peg_._236 or 47715_._153_._peg_._2608 or 47715_._153_._peg_._960)

27. D-gluconate transport via proton symport, reversible (rxn05571_c)
   H+ [extracellular] + GLCN [extracellular] <-> H+ [cytosol] + GLCN [cytosol]
   Genes: 47715_._153_._peg_._1382

28. Ammonia transport via diffusion (rxn05466_c)
   NH3 [extracellular] <-> NH3 [cytosol]
   Genes: 47715_._153_._peg_._1858

29. hexanesulfonate transport via ABC system (rxn05585_c)
   H2O [cytosol] + ATP [cytosol] + hexanesulfonate [extracellular] -> ADP [cytosol] + Phosphate [cytosol] + H+ [cytosol] + hexanesulfonate [cytosol]
   Genes: 47715_._153_._peg_._1682

30. iron (II) transport via ABC system (rxn05555_c)
   H2O [cytosol] + ATP [cytosol] + Fe2+ [extracellular] -> ADP [cytosol] + Phosphate [cytosol] + H+ [cytosol] + Fe2+ [cytosol]
   Genes: 47715_._153_._peg_._2236

31. oligopeptide-transporting ATPase (rxn05535_c), EC 3.6.3.23, 3.A.1.5.-
   H2O [cytosol] + ATP [cytosol] + Gly-Met [extracellular] -> ADP [cytosol] + Phosphate [cytosol] + H+ [cytosol] + Gly-Met [cytosol]
   Genes: (47715_._153_._peg_._2604 or 47715_._153_._peg_._836 or 47715_._153_._peg_._963) or (47715_._153_._peg_._2606 or 47715_._153_._peg_._839 or 47715_._153_._peg_._961) or (47715_._153_._peg_._2605 or 47715_._153_._peg_._837 or 47715_._153_._peg_._964) or (47715_._153_._peg_._1039 or 47715_._153_._peg_._1095 or 47715_._153_._peg_._1296 or 47715_._153_._peg_._236 or 47715_._153_._peg_._2608 or 47715_._153_._peg_._960)

32. phosphate-transporting ATPase (rxn05145_c), EC 3.6.3.27, 3.A.1.7.-, 7.3.2.1
   H2O [cytosol] + ATP [cytosol] + Phosphate [extracellular] <-> ADP [cytosol] + 2 Phosphate [cytosol] + H+ [cytosol]
   Genes: (47715_._153_._peg_._1694 or 47715_._153_._peg_._2268) and (47715_._153_._peg_._2264 or 47715_._153_._peg_._2265) and 47715_._153_._peg_._2266 and 47715_._153_._peg_._2267

33. nonpolar-amino-acid-transporting ATPase (rxn05219_c), EC 3.6.3.22
   H2O [cytosol] + ATP [cytosol] + L-Methionine [extracellular] -> ADP [cytosol] + Phosphate [cytosol] + L-Methionine [cytosol] + H+ [cytosol]
   Genes: (47715_._153_._peg_._2467 or 47715_._153_._peg_._2634 or 47715_._153_._peg_._2636 or 47715_._153_._peg_._427) and 47715_._153_._peg_._2638

34. cytochrome oxidase bo3 (ubiquinol-8: 2.5 protons) (rxn10113_c)
   0.5 O2 [cytosol] + 2.5 H+ [cytosol] + Ubiquinol-8 [cytosol] -> H2O [cytosol] + 2.5 H+ [extracellular] + Ubiquinone-8 [cytosol]
   Genes: (47715_._153_._peg_._1961 or 47715_._153_._peg_._1962 or 47715_._153_._peg_._7) and (47715_._153_._peg_._1961 or 47715_._153_._peg_._1962 or 47715_._153_._peg_._8)

35. Choline ABC transport (rxn05184_c)
   H2O [cytosol] + ATP [cytosol] + Choline sulfate [extracellular] -> ADP [cytosol] + Phosphate [cytosol] + H+ [cytosol] + Choline sulfate [cytosol]
   Genes: 47715_._153_._peg_._412

36. zinc transport via ABC system (rxn05150_c), EC 3.A.1.15.-, 7.2.2.s
   H2O [cytosol] + ATP [cytosol] + Zn2+ [extracellular] -> ADP [cytosol] + Phosphate [cytosol] + Zn2+ [cytosol] + H+ [cytosol]
   Genes: 47715_._153_._peg_._1390

37. choline transport via ABC system (rxn05159_c)
   H2O [cytosol] + ATP [cytosol] + Choline [extracellular] -> ADP [cytosol] + Phosphate [cytosol] + H+ [cytosol] + Choline [cytosol]
   Genes: 47715_._153_._peg_._412

38. oligopeptide-transporting ATPase (rxn05533_c), EC 3.6.3.23, 3.A.1.5.-
   H2O [cytosol] + ATP [cytosol] + ala-L-asp-L [extracellular] -> ADP [cytosol] + Phosphate [cytosol] + H+ [cytosol] + ala-L-asp-L [cytosol]
   Genes: (47715_._153_._peg_._2604 or 47715_._153_._peg_._836 or 47715_._153_._peg_._963) or (47715_._153_._peg_._2606 or 47715_._153_._peg_._839 or 47715_._153_._peg_._961) or (47715_._153_._peg_._2605 or 47715_._153_._peg_._837 or 47715_._153_._peg_._964) or (47715_._153_._peg_._1039 or 47715_._153_._peg_._1095 or 47715_._153_._peg_._1296 or 47715_._153_._peg_._236 or 47715_._153_._peg_._2608 or 47715_._153_._peg_._960)

39. melibiose transport in via symport (rxn05612_c)
   H+ [extracellular] + Melibiose [extracellular] <-> H+ [cytosol] + Melibiose [cytosol]
   Genes: 47715_._153_._peg_._2228

40. ethanesulfonate transport via ABC system (rxn05552_c)
   H2O [cytosol] + ATP [cytosol] + ethanesulfonate [extracellular] -> ADP [cytosol] + Phosphate [cytosol] + H+ [cytosol] + ethanesulfonate [cytosol]
   Genes: 47715_._153_._peg_._1682

41. ATP phosphohydrolase (taurine-importing) (rxn05172_c), EC 3.6.3.36, 3.A.1.17.-
   H2O [cytosol] + ATP [cytosol] + Taurine [extracellular] -> ADP [cytosol] + Phosphate [cytosol] + H+ [cytosol] + Taurine [cytosol]
   Genes: 47715_._153_._peg_._1682 or 47715_._153_._peg_._1124

42. Gly-Phe ABC transporters (rxn12850_c), EC 3.A.1.5.-
   H2O [cytosol] + ATP [cytosol] + Gly-Phe [extracellular] -> ADP [cytosol] + Phosphate [cytosol] + H+ [cytosol] + Gly-Phe [cytosol]
   Genes: (47715_._153_._peg_._2604 or 47715_._153_._peg_._836 or 47715_._153_._peg_._963) or (47715_._153_._peg_._2606 or 47715_._153_._peg_._839 or 47715_._153_._peg_._961) or (47715_._153_._peg_._2605 or 47715_._153_._peg_._837 or 47715_._153_._peg_._964) or (47715_._153_._peg_._1039 or 47715_._153_._peg_._1095 or 47715_._153_._peg_._1296 or 47715_._153_._peg_._236 or 47715_._153_._peg_._2608 or 47715_._153_._peg_._960)

43. D-serine transport via proton symport (rxn05649_c), EC 2.A.3.1.-
   H+ [extracellular] + D-Serine [extracellular] <-> H+ [cytosol] + D-Serine [cytosol]
   Genes: 47715_._153_._peg_._983

44. SERt2 (rxn05307_c), EC 2.A.42.-.-
   L-Serine [extracellular] + H+ [extracellular] <-> L-Serine [cytosol] + H+ [cytosol]
   Genes: 47715_._153_._peg_._983

45. D-xylose transport in via proton symport (rxn05671_c)
   H+ [extracellular] + Xylose [extracellular] <-> H+ [cytosol] + Xylose [cytosol]
   Genes: 47715_._153_._peg_._472

46. D-methionine transport via ABC system (rxn05183_c), EC 7.4.2.j
   H2O [cytosol] + ATP [cytosol] + D-Methionine [extracellular] -> ADP [cytosol] + Phosphate [cytosol] + H+ [cytosol] + D-Methionine [cytosol]
   Genes: (47715_._153_._peg_._2467 or 47715_._153_._peg_._2634 or 47715_._153_._peg_._2636 or 47715_._153_._peg_._427) and 47715_._153_._peg_._2638

47. Butyro-betaine ABC transport (rxn05193_c)
   H2O [cytosol] + ATP [cytosol] + Butyro-betaine [extracellular] -> ADP [cytosol] + Phosphate [cytosol] + H+ [cytosol] + Butyro-betaine [cytosol]
   Genes: (47715_._153_._peg_._1989 or 47715_._153_._peg_._635) and (47715_._153_._peg_._1990 or 47715_._153_._peg_._633) and (47715_._153_._peg_._1990 or 47715_._153_._peg_._634)

48. Gly-Cys ABC transporters (rxn12848_c), EC 3.A.1.5.-
   H2O [cytosol] + ATP [cytosol] + Gly-Cys [extracellular] -> ADP [cytosol] + Phosphate [cytosol] + H+ [cytosol] + Gly-Cys [cytosol]
   Genes: (47715_._153_._peg_._2604 or 47715_._153_._peg_._836 or 47715_._153_._peg_._963) or (47715_._153_._peg_._2606 or 47715_._153_._peg_._839 or 47715_._153_._peg_._961) or (47715_._153_._peg_._2605 or 47715_._153_._peg_._837 or 47715_._153_._peg_._964) or (47715_._153_._peg_._1039 or 47715_._153_._peg_._1095 or 47715_._153_._peg_._1296 or 47715_._153_._peg_._236 or 47715_._153_._peg_._2608 or 47715_._153_._peg_._960)

49. Xanthine ion-coupled transport (rxn05202_c), EC 2.A.40.-.-
   H+ [extracellular] + XAN [extracellular] <-> H+ [cytosol] + XAN [cytosol]
   Genes: 47715_._153_._peg_._1846

50. oligopeptide-transporting ATPase (rxn05547_c), EC 3.6.3.23, 3.A.1.5.-
   H2O [cytosol] + ATP [cytosol] + Gly-Gln [extracellular] -> ADP [cytosol] + Phosphate [cytosol] + H+ [cytosol] + Gly-Gln [cytosol]
   Genes: (47715_._153_._peg_._2604 or 47715_._153_._peg_._836 or 47715_._153_._peg_._963) or (47715_._153_._peg_._2606 or 47715_._153_._peg_._839 or 47715_._153_._peg_._961) or (47715_._153_._peg_._2605 or 47715_._153_._peg_._837 or 47715_._153_._peg_._964) or (47715_._153_._peg_._1039 or 47715_._153_._peg_._1095 or 47715_._153_._peg_._1296 or 47715_._153_._peg_._236 or 47715_._153_._peg_._2608 or 47715_._153_._peg_._960)

51. riboflavin transport in via proton symport (rxn05645_c)
   H+ [extracellular] + Riboflavin [extracellular] <-> H+ [cytosol] + Riboflavin [cytosol]
   Genes: 47715_._153_._peg_._714

52. ATP phosphohydrolase (disaccharide-importing) (rxn05608_c), EC 3.6.3.18
   H2O [cytosol] + ATP [cytosol] + Amylotriose [extracellular] -> ADP [cytosol] + Phosphate [cytosol] + H+ [cytosol] + Amylotriose [cytosol]
   Genes: 47715_._153_._peg_._131

53. D-alanine transport via proton symport (rxn05494_c), EC 2.A.3.1.-
   H+ [extracellular] + D-Alanine [extracellular] <-> H+ [cytosol] + D-Alanine [cytosol]
   Genes: 47715_._153_._peg_._983 or 47715_._153_._peg_._983

54. monosaccharide-transporting ATPase (rxn05549_c), EC 3.6.3.17
   H2O [cytosol] + ATP [cytosol] + Thyminose [extracellular] -> ADP [cytosol] + Phosphate [cytosol] + H+ [cytosol] + Thyminose [cytosol]
   Genes: 47715_._153_._peg_._215 and 47715_._153_._peg_._216 and 47715_._153_._peg_._217

55. Maltose-ABC transport (rxn05170_c), EC 3.6.3.18, 3.6.3.19, 3.A.1.1.-
   H2O [cytosol] + ATP [cytosol] + Maltose [extracellular] -> ADP [cytosol] + Phosphate [cytosol] + H+ [cytosol] + Maltose [cytosol]
   Genes: 47715_._153_._peg_._131

56. Isethionate transport via ABC system (rxn05594_c)
   H2O [cytosol] + ATP [cytosol] + Isethionate [extracellular] -> ADP [cytosol] + Phosphate [cytosol] + H+ [cytosol] + Isethionate [cytosol]
   Genes: 47715_._153_._peg_._1682

57. butanesulfonate transport via ABC system (rxn05512_c)
   H2O [cytosol] + ATP [cytosol] + butanesulfonate [extracellular] -> ADP [cytosol] + Phosphate [cytosol] + H+ [cytosol] + butanesulfonate [cytosol]
   Genes: 47715_._153_._peg_._1682

58. L-lysine reversible transport via proton symport (rxn09674_c)
   L-Lysine [extracellular] + H+ [extracellular] <-> L-Lysine [cytosol] + H+ [cytosol]
   Genes: 47715_._153_._peg_._2772

59. Glycine betaine transport via ABC system (rxn05181_c), EC 3.A.1.12.-
   H2O [cytosol] + ATP [cytosol] + BET [extracellular] -> ADP [cytosol] + Phosphate [cytosol] + H+ [cytosol] + BET [cytosol]
   Genes: ((47715_._153_._peg_._1989 or 47715_._153_._peg_._635) and (47715_._153_._peg_._1990 or 47715_._153_._peg_._633) and (47715_._153_._peg_._1990 or 47715_._153_._peg_._634)) or (47715_._153_._peg_._1989 or 47715_._153_._peg_._635)

60. Gly-Try ABC transporters (rxn12851_c), EC 3.A.1.5.-
   H2O [cytosol] + ATP [cytosol] + Gly-Tyr [extracellular] -> ADP [cytosol] + Phosphate [cytosol] + H+ [cytosol] + Gly-Tyr [cytosol]
   Genes: (47715_._153_._peg_._2604 or 47715_._153_._peg_._836 or 47715_._153_._peg_._963) or (47715_._153_._peg_._2606 or 47715_._153_._peg_._839 or 47715_._153_._peg_._961) or (47715_._153_._peg_._2605 or 47715_._153_._peg_._837 or 47715_._153_._peg_._964) or (47715_._153_._peg_._1039 or 47715_._153_._peg_._1095 or 47715_._153_._peg_._1296 or 47715_._153_._peg_._236 or 47715_._153_._peg_._2608 or 47715_._153_._peg_._960)

61. ATP phosphohydrolase (ferric-ion-transporting) (rxn05195_c), EC 3.6.3.30, 7.2.2.e
   H2O [cytosol] + ATP [cytosol] + fe3 [extracellular] -> ADP [cytosol] + Phosphate [cytosol] + H+ [cytosol] + fe3 [cytosol]

62. Proton sodium antiport (rxn05209_c)
   H+ [cytosol] + Na+ [extracellular] <-> H+ [extracellular] + Na+ [cytosol]
   Genes: (47715_._153_._peg_._2357 or 47715_._153_._peg_._2890) or 47715_._153_._peg_._1868 or 47715_._153_._peg_._1868

63. manganese transport in via proton symport (rxn05618_c), EC 2.A.55.-.-
   Mn2+ [extracellular] + H+ [extracellular] -> Mn2+ [cytosol] + H+ [cytosol]
   Genes: 47715_._153_._peg_._1652 or 47715_._153_._peg_._1992

64. cobalt transport in/out via permease (no H+) (rxn10474_c)
   Co2+ [cytosol] <-> Co2+ [extracellular]
   Genes: 47715_._153_._peg_._2384 or 47715_._153_._peg_._2923 or 47715_._153_._peg_._561

65. arsenobetaine transport in via ABC system (rxn05504_c)
   H2O [cytosol] + ATP [cytosol] + ARSENOBETAINE [extracellular] -> ADP [cytosol] + Phosphate [cytosol] + H+ [cytosol] + ARSENOBETAINE [cytosol]
   Genes: (47715_._153_._peg_._1989 or 47715_._153_._peg_._635) and (47715_._153_._peg_._1990 or 47715_._153_._peg_._633) and (47715_._153_._peg_._1990 or 47715_._153_._peg_._634)

66. L-methionine S-oxide transport via ABC system (rxn05613_c)
   H2O [cytosol] + ATP [cytosol] + L-Methionine S-oxide [extracellular] -> ADP [cytosol] + Phosphate [cytosol] + H+ [cytosol] + L-Methionine S-oxide [cytosol]
   Genes: (47715_._153_._peg_._2467 or 47715_._153_._peg_._2634 or 47715_._153_._peg_._2636 or 47715_._153_._peg_._427) and 47715_._153_._peg_._2638

67. Mercury (Hg+2) ABC transporter (rxn10343_c)
   H2O [cytosol] + ATP [cytosol] + Hg2+ [cytosol] -> ADP [cytosol] + Phosphate [cytosol] + H+ [cytosol] + Hg2+ [extracellular]
   Genes: 47715_._153_._peg_._2044 or 47715_._153_._peg_._355 or 47715_._153_._peg_._411

68. oligopeptide-transporting ATPase (rxn05544_c), EC 3.6.3.23, 3.A.1.5.-
   H2O [cytosol] + ATP [cytosol] + Ala-Leu [extracellular] -> ADP [cytosol] + Phosphate [cytosol] + H+ [cytosol] + Ala-Leu [cytosol]
   Genes: (47715_._153_._peg_._2604 or 47715_._153_._peg_._836 or 47715_._153_._peg_._963) or (47715_._153_._peg_._2606 or 47715_._153_._peg_._839 or 47715_._153_._peg_._961) or (47715_._153_._peg_._2605 or 47715_._153_._peg_._837 or 47715_._153_._peg_._964) or (47715_._153_._peg_._1039 or 47715_._153_._peg_._1095 or 47715_._153_._peg_._1296 or 47715_._153_._peg_._236 or 47715_._153_._peg_._2608 or 47715_._153_._peg_._960)

69. cysteate transport via ABC system (rxn05599_c)
   H2O [cytosol] + ATP [cytosol] + L-Cysteate [extracellular] -> ADP [cytosol] + Phosphate [cytosol] + H+ [cytosol] + L-Cysteate [cytosol]
   Genes: 47715_._153_._peg_._1682

70. oligopeptide-transporting ATPase (rxn05537_c), EC 3.6.3.23
   H2O [cytosol] + ATP [cytosol] + gly-asp-L [extracellular] -> ADP [cytosol] + Phosphate [cytosol] + H+ [cytosol] + gly-asp-L [cytosol]
   Genes: (47715_._153_._peg_._2604 or 47715_._153_._peg_._836 or 47715_._153_._peg_._963) or (47715_._153_._peg_._2606 or 47715_._153_._peg_._839 or 47715_._153_._peg_._961) or (47715_._153_._peg_._2605 or 47715_._153_._peg_._837 or 47715_._153_._peg_._964) or (47715_._153_._peg_._1039 or 47715_._153_._peg_._1095 or 47715_._153_._peg_._1296 or 47715_._153_._peg_._236 or 47715_._153_._peg_._2608 or 47715_._153_._peg_._960)

71. MOPS transport via ABC system (rxn05620_c)
   H2O [cytosol] + ATP [cytosol] + MOPS [extracellular] -> ADP [cytosol] + Phosphate [cytosol] + H+ [cytosol] + MOPS [cytosol]
   Genes: 47715_._153_._peg_._1682

72. cytochrome oxidase bd (menaquinol-8: 2 protons) (rxn10806_c)
   0.5 O2 [cytosol] + 2 H+ [cytosol] + Menaquinol 8 [cytosol] -> H2O [cytosol] + 2 H+ [extracellular] + Menaquinone 8 [cytosol]
   Genes: (47715_._153_._peg_._1961 or 47715_._153_._peg_._1962 or 47715_._153_._peg_._8) or (47715_._153_._peg_._1961 or 47715_._153_._peg_._1962 or 47715_._153_._peg_._7)

73. Crotono-betaine ABC transport (rxn05192_c)
   H2O [cytosol] + ATP [cytosol] + crotonobetaine [extracellular] -> ADP [cytosol] + Phosphate [cytosol] + H+ [cytosol] + crotonobetaine [cytosol]
   Genes: (47715_._153_._peg_._1989 or 47715_._153_._peg_._635) and (47715_._153_._peg_._1990 or 47715_._153_._peg_._633) and (47715_._153_._peg_._1990 or 47715_._153_._peg_._634)

74. sulfoacetate transport via ABC system (rxn05656_c)
   H2O [cytosol] + ATP [cytosol] + Sulfoacetate [extracellular] -> ADP [cytosol] + Phosphate [cytosol] + H+ [cytosol] + Sulfoacetate [cytosol]
   Genes: 47715_._153_._peg_._1682

75. Dipeptide transport via ABC system (gly-pro-L) (rxn05538_c), EC 3.A.1.5.-
   H2O [cytosol] + ATP [cytosol] + gly-pro-L [extracellular] -> ADP [cytosol] + Phosphate [cytosol] + H+ [cytosol] + gly-pro-L [cytosol]
   Genes: (47715_._153_._peg_._2604 or 47715_._153_._peg_._836 or 47715_._153_._peg_._963) or (47715_._153_._peg_._2606 or 47715_._153_._peg_._839 or 47715_._153_._peg_._961) or (47715_._153_._peg_._2605 or 47715_._153_._peg_._837 or 47715_._153_._peg_._964) or (47715_._153_._peg_._1039 or 47715_._153_._peg_._1095 or 47715_._153_._peg_._1296 or 47715_._153_._peg_._236 or 47715_._153_._peg_._2608 or 47715_._153_._peg_._960)

76. maltohexaose transport via ABC system (rxn10174_c)
   H2O [cytosol] + ATP [cytosol] + Maltohexaose [extracellular] -> ADP [cytosol] + Phosphate [cytosol] + H+ [cytosol] + Maltohexaose [cytosol]
   Genes: 47715_._153_._peg_._131

77. Gly-Leu ABC transporters (rxn12849_c), EC 3.A.1.5.-
   H2O [cytosol] + ATP [cytosol] + Gly-Leu [extracellular] -> ADP [cytosol] + Phosphate [cytosol] + H+ [cytosol] + Gly-Leu [cytosol]
   Genes: (47715_._153_._peg_._2604 or 47715_._153_._peg_._836 or 47715_._153_._peg_._963) or (47715_._153_._peg_._2606 or 47715_._153_._peg_._839 or 47715_._153_._peg_._961) or (47715_._153_._peg_._2605 or 47715_._153_._peg_._837 or 47715_._153_._peg_._964) or (47715_._153_._peg_._1039 or 47715_._153_._peg_._1095 or 47715_._153_._peg_._1296 or 47715_._153_._peg_._236 or 47715_._153_._peg_._2608 or 47715_._153_._peg_._960)

78. ABC-type manganese permease complex (rxn05149_c), EC 3.6.3.35, 3.A.1.15.-, 7.2.2.c
   H2O [cytosol] + ATP [cytosol] + Mn2+ [extracellular] -> ADP [cytosol] + Phosphate [cytosol] + Mn2+ [cytosol] + H+ [cytosol]
   Genes: 47715_._153_._peg_._1661 and 47715_._153_._peg_._1662 and 47715_._153_._peg_._1663

79. O2 transport via diffusion (rxn05468_c)
   O2 [extracellular] <-> O2 [cytosol]

80. Dipeptide transport via ABC system (gly-glu) (rxn05534_c)
   H2O [cytosol] + ATP [cytosol] + gly-glu-L [extracellular] -> ADP [cytosol] + Phosphate [cytosol] + H+ [cytosol] + gly-glu-L [cytosol]
   Genes: (47715_._153_._peg_._2604 or 47715_._153_._peg_._836 or 47715_._153_._peg_._963) or (47715_._153_._peg_._2606 or 47715_._153_._peg_._839 or 47715_._153_._peg_._961) or (47715_._153_._peg_._2605 or 47715_._153_._peg_._837 or 47715_._153_._peg_._964) or (47715_._153_._peg_._1039 or 47715_._153_._peg_._1095 or 47715_._153_._peg_._1296 or 47715_._153_._peg_._236 or 47715_._153_._peg_._2608 or 47715_._153_._peg_._960)

81. methanesulfonate transport via ABC system (rxn05621_c)
   H2O [cytosol] + ATP [cytosol] + methanesulfonate [extracellular] -> ADP [cytosol] + Phosphate [cytosol] + H+ [cytosol] + methanesulfonate [cytosol]
   Genes: 47715_._153_._peg_._1682

82. oligopeptide-transporting ATPase (rxn05540_c), EC 3.6.3.23, 3.A.1.5.-
   H2O [cytosol] + ATP [cytosol] + Ala-Gln [extracellular] -> ADP [cytosol] + Phosphate [cytosol] + H+ [cytosol] + Ala-Gln [cytosol]
   Genes: (47715_._153_._peg_._2604 or 47715_._153_._peg_._836 or 47715_._153_._peg_._963) or (47715_._153_._peg_._2606 or 47715_._153_._peg_._839 or 47715_._153_._peg_._961) or (47715_._153_._peg_._2605 or 47715_._153_._peg_._837 or 47715_._153_._peg_._964) or (47715_._153_._peg_._1039 or 47715_._153_._peg_._1095 or 47715_._153_._peg_._1296 or 47715_._153_._peg_._236 or 47715_._153_._peg_._2608 or 47715_._153_._peg_._960)

83. Uracil permease (rxn05197_c), EC 2.A.40.-.-
   H+ [extracellular] + Uracil [extracellular] <-> H+ [cytosol] + Uracil [cytosol]
   Genes: 47715_._153_._peg_._2643

84. ATP phosphohydrolase (polar-amino-acid-importing) (rxn05155_c), EC 3.6.3.21, 7.4.2.1
   H2O [cytosol] + ATP [cytosol] + L-Glutamine [extracellular] -> ADP [cytosol] + Phosphate [cytosol] + L-Glutamine [cytosol] + H+ [cytosol]
   Genes: 47715_._153_._peg_._2077 or 47715_._153_._peg_._2760

85. Dipeptide transport via ABC system (met-ala) (rxn05536_c), EC 3.A.1.5.-
   H2O [cytosol] + ATP [cytosol] + met-L-ala-L [extracellular] -> ADP [cytosol] + Phosphate [cytosol] + H+ [cytosol] + met-L-ala-L [cytosol]
   Genes: (47715_._153_._peg_._2604 or 47715_._153_._peg_._836 or 47715_._153_._peg_._963) or (47715_._153_._peg_._2606 or 47715_._153_._peg_._839 or 47715_._153_._peg_._961) or (47715_._153_._peg_._2605 or 47715_._153_._peg_._837 or 47715_._153_._peg_._964) or (47715_._153_._peg_._1039 or 47715_._153_._peg_._1095 or 47715_._153_._peg_._1296 or 47715_._153_._peg_._236 or 47715_._153_._peg_._2608 or 47715_._153_._peg_._960)

86. Dipeptide transport via ABC system (gly-asn) (rxn05546_c), EC 3.A.1.5.-
   H2O [cytosol] + ATP [cytosol] + gly-asn-L [extracellular] -> ADP [cytosol] + Phosphate [cytosol] + H+ [cytosol] + gly-asn-L [cytosol]
   Genes: (47715_._153_._peg_._2604 or 47715_._153_._peg_._836 or 47715_._153_._peg_._963) or (47715_._153_._peg_._2606 or 47715_._153_._peg_._839 or 47715_._153_._peg_._961) or (47715_._153_._peg_._2605 or 47715_._153_._peg_._837 or 47715_._153_._peg_._964) or (47715_._153_._peg_._1039 or 47715_._153_._peg_._1095 or 47715_._153_._peg_._1296 or 47715_._153_._peg_._236 or 47715_._153_._peg_._2608 or 47715_._153_._peg_._960)

87. Potassium uptake (rxn05206_c), EC 1.A.1.-.-
   K+ [extracellular] <-> K+ [cytosol]
   Genes: 47715_._153_._peg_._1449

88. oligopeptide-transporting ATPase (rxn05543_c), EC 3.6.3.23, 3.A.1.5.-
   H2O [cytosol] + ATP [cytosol] + Ala-His [extracellular] -> ADP [cytosol] + Phosphate [cytosol] + H+ [cytosol] + Ala-His [cytosol]
   Genes: (47715_._153_._peg_._2604 or 47715_._153_._peg_._836 or 47715_._153_._peg_._963) or (47715_._153_._peg_._2606 or 47715_._153_._peg_._839 or 47715_._153_._peg_._961) or (47715_._153_._peg_._2605 or 47715_._153_._peg_._837 or 47715_._153_._peg_._964) or (47715_._153_._peg_._1039 or 47715_._153_._peg_._1095 or 47715_._153_._peg_._1296 or 47715_._153_._peg_._236 or 47715_._153_._peg_._2608 or 47715_._153_._peg_._960)

89. thiamine transport via ABC system (rxn05177_c), EC 7.6.2.p
   H2O [cytosol] + ATP [cytosol] + Thiamin [extracellular] -> ADP [cytosol] + Phosphate [cytosol] + H+ [cytosol] + Thiamin [cytosol]
   Genes: 47715_._153_._peg_._227 and 47715_._153_._peg_._228

90. Myo-inositol transporter 1 (rxn05593_c)
   H+ [extracellular] + L-Inositol [extracellular] <-> H+ [cytosol] + L-Inositol [cytosol]
   Genes: 47715_._153_._peg_._1365 or 47715_._153_._peg_._2826

91. CO2 transporter via diffusion (rxn05467_c)
   CO2 [extracellular] <-> CO2 [cytosol]

92. folate transport via proton simport (rxn05255_c)
   H+ [extracellular] + Folate [extracellular] -> H+ [cytosol] + Folate [cytosol]

93. sulfate transport in via proton symport (rxn05651_c), EC 2.A.53.-.-
   Sulfate [extracellular] + H+ [extracellular] -> Sulfate [cytosol] + H+ [cytosol]

94. chlorideion transport out via diffusion (rxn10473_c)
   Cl- [extracellular] -> Cl- [cytosol]

95. Branched chain amino acid:H+ symporter (Isoleucine) (rxn05244_c)
   H+ [extracellular] + L-Isoleucine [extracellular] -> H+ [cytosol] + L-Isoleucine [cytosol]

96. Heme transport via ABC system (rxn05148_c)
   H2O [cytosol] + ATP [cytosol] + Heme [extracellular] -> ADP [cytosol] + Phosphate [cytosol] + Heme [cytosol] + H+ [cytosol]

97. Menaquinone transport (rxn12664_c)
   Menaquinone 7 [extracellular] -> Menaquinone 7 [cytosol]

98. ARGt2 (rxn05303_c)
   L-Arginine [extracellular] + H+ [extracellular] -> L-Arginine [cytosol] + H+ [cytosol]

99. spermidine transport via ABC system (rxn05175_c), EC 3.6.3.31
   H2O [cytosol] + ATP [cytosol] + Spermidine [extracellular] -> ADP [cytosol] + Phosphate [cytosol] + H+ [cytosol] + Spermidine [cytosol]

100. Octadecanoate transport via proton symport (rxn10161_c)
   H+ [extracellular] + ocdca [extracellular] -> H+ [cytosol] + ocdca [cytosol]

101. L-tryptophan transport in via proton symport (rxn05663_c), EC 2.A.3.1.-
   L-Tryptophan [extracellular] + H+ [extracellular] -> L-Tryptophan [cytosol] + H+ [cytosol]

102. Pantothenate sodium symporter (rxn10180_c)
   PAN [extracellular] + Na+ [extracellular] -> PAN [cytosol] + Na+ [cytosol]

103. calcium transport in/out via proton antiporter (rxn05514_c), EC 2.A.19.-.-
   Ca2+ [extracellular] + H+ [cytosol] -> Ca2+ [cytosol] + H+ [extracellular]

104. L-valine transport in via proton symport (rxn05669_c)
   H+ [extracellular] + L-Valine [extracellular] -> H+ [cytosol] + L-Valine [cytosol]

105. NMN permease (rxn10181_c)
   Nicotinamide ribonucleotide [extracellular] -> Nicotinamide ribonucleotide [cytosol]

106. Copper transport via ABC system (rxn10481_c)
   H2O [cytosol] + ATP [cytosol] + Cu2+ [extracellular] -> ADP [cytosol] + Phosphate [cytosol] + Cu2+ [cytosol] + H+ [cytosol]
   Genes: 47715_._153_._peg_._2044 or 47715_._153_._peg_._355 or 47715_._153_._peg_._411

107. Copper-transporting ATPase (rxn05528_c), EC 3.6.3.-, 3.6.3.4, 3.A.3.-.-
   H2O [cytosol] + ATP [cytosol] + Cu2+ [cytosol] -> ADP [cytosol] + Phosphate [cytosol] + Cu2+ [extracellular] + H+ [cytosol]
   Genes: 47715_._153_._peg_._2044 or 47715_._153_._peg_._355 or 47715_._153_._peg_._411

108. Mg2+-importing ATPase (rxn10571_c), EC 3.6.3.2, 7.2.2.m
   H2O [cytosol] + ATP [cytosol] + Mg [extracellular] -> ADP [cytosol] + Phosphate [cytosol] + H+ [cytosol] + Mg [cytosol]

109. magnesium transport in/out via permease (no H+) (rxn05616_c), EC 1.A.35.-.-
   Mg [cytosol] <-> Mg [extracellular]
   Genes: 47715_._153_._peg_._2384 or 47715_._153_._peg_._2923 or 47715_._153_._peg_._561

110. monosaccharide-transporting ATPase (rxn05160_c), EC 3.6.3.17
   H2O [cytosol] + ATP [cytosol] + D-Ribose [extracellular] -> ADP [cytosol] + Phosphate [cytosol] + H+ [cytosol] + D-Ribose [cytosol]
   Genes: 47715_._153_._peg_._215 and 47715_._153_._peg_._216 and 47715_._153_._peg_._217

111. D-ribose transport out via ABC system (rxn05644_c), EC 3.A.1.2.-
   H2O [cytosol] + ATP [cytosol] + D-Ribose [cytosol] -> ADP [cytosol] + Phosphate [cytosol] + H+ [cytosol] + D-Ribose [extracellular]
   Genes: 47715_._153_._peg_._215 and 47715_._153_._peg_._216 and 47715_._153_._peg_._217